SRR9220158.asm1 (Gibbons-Lab/2021_microbiome_course_data): Purine and Pyrimidine Biosynthesis
Organism: an organism or community that the file does not name
31 reactions and 36 genes.
The model file names no subsystems; reactions are grouped by the subsystem or pathway that their identifiers have in BiGG, VMH, KEGG or MetaCyc, so a group may be only a fragment of its pathway.

- 5-amino-1-(5-phospho-D-ribosyl)imidazole-4-carboxylate ⇌ 5-phosphoribosyl-5-carboxyaminoimidazole in the cytosol. Phosphoribosylaminoimidazole carboxylase (mutase rxn) (EC 5.4.99.18), encoded by k141_97_12.
- Aminoimidazole-riboside + ATP → ADP + 5-amino-1-(5-phospho-D-ribosyl)imidazole + 3 H+ in the cytosol. Aminoimidazole riboside kinase, encoded by k141_147_71.
- 5-amino-1-(5-phospho-D-ribosyl)imidazole + ATP + Bicarbonate → 5-phosphoribosyl-5-carboxyaminoimidazole + ADP + H+ + Phosphate in the cytosol. Phosphoribosylaminoimidazole carboxylase (EC 6.3.4.18), encoded by k141_97_11.
- L-Aspartate + Carbamoyl phosphate → N-Carbamoyl-L-aspartate + H+ + Phosphate in the cytosol. Aspartate carbamoyltransferase (EC 2.1.3.2), encoded by k141_101_28 or k141_78_165 or (k141_101_28 and k141_101_29).
- (S)-Dihydroorotate + H2O ⇌ N-Carbamoyl-L-aspartate + H+ in the cytosol. Dihydroorotase (EC 3.5.2.3), encoded by k141_101_28 or k141_191_24 or k141_78_285 or k141_97_1.
- ATP + L-Glutamine + H2O + UTP → ADP + CTP + L-Glutamate + 2 H+ + Phosphate in the cytosol. CTP synthase (glutamine) (EC 6.3.4.2), encoded by k141_114_216.
- (S)-Dihydroorotate + Ubiquinone-8 → Orotate + Ubiquinol-8 in the cytosol. Dihydoorotic acid dehydrogenase (quinone8), encoded by k141_191_122.
- Orotidine 5'-phosphate + Diphosphate ⇌ Orotate + 5-Phospho-alpha-D-ribose 1-diphosphate in the cytosol. Orotate phosphoribosyltransferase (EC 2.4.2.10), encoded by k141_120_15.
- L-Glutamine + H2O + 5-Phospho-alpha-D-ribose 1-diphosphate → L-Glutamate + Diphosphate + 5-Phospho-beta-D-ribosylamine in the cytosol. Glutamine phosphoribosyldiphosphate amidotransferase (EC 2.4.2.14), encoded by k141_147_107.
- ATP + Glycine + 5-Phospho-beta-D-ribosylamine ⇌ ADP + N1-(5-Phospho-D-ribosyl)glycinamide + H+ + Phosphate in the cytosol. Phosphoribosylglycinamide synthase (EC 6.3.4.13), encoded by k141_37_2.
- 10-Formyltetrahydrofolate + N1-(5-Phospho-D-ribosyl)glycinamide ⇌ N2-Formyl-N1-(5-phospho-D-ribosyl)glycinamide + H+ + 5,6,7,8-Tetrahydrofolate in the cytosol. Phosphoribosylglycinamide formyltransferase (EC 2.1.2.2), encoded by k141_161_8 or k141_208_240 or k141_37_2.
- ATP + N2-Formyl-N1-(5-phospho-D-ribosyl)glycinamide + L-Glutamine + H2O → ADP + 2-(Formamido)-N1-(5-phospho-D-ribosyl)acetamidine + L-Glutamate + 2 H+ + Phosphate in the cytosol. Phosphoribosylformylglycinamidine synthase (EC 6.3.5.3), encoded by k141_5_109.
- ATP + 2-(Formamido)-N1-(5-phospho-D-ribosyl)acetamidine → ADP + 5-amino-1-(5-phospho-D-ribosyl)imidazole + H+ + Phosphate in the cytosol. Phosphoribosylaminoimidazole synthase (EC 6.3.3.1), encoded by k141_161_9 or k141_37_2.
- 10-Formyltetrahydrofolate + 5-Amino-1-(5-Phospho-D-ribosyl)imidazole-4-carboxamide ⇌ 5-Formamido-1-(5-phospho-D-ribosyl)imidazole-4-carboxamide + 5,6,7,8-Tetrahydrofolate in the cytosol. Phosphoribosylaminoimidazolecarboxamide formyltransferase (EC 2.1.2.3), encoded by k141_37_1.
- H2O + IMP ⇌ 5-Formamido-1-(5-phospho-D-ribosyl)imidazole-4-carboxamide in the cytosol. IMP cyclohydrolase (EC 2.1.2.3, 3.5.4.10), encoded by k141_37_1.
- ATP + Formate + N1-(5-Phospho-D-ribosyl)glycinamide → ADP + N2-Formyl-N1-(5-phospho-D-ribosyl)glycinamide + H+ + Phosphate in the cytosol. GAR transformylase-T (EC 2.1.2.-), encoded by k141_161_8 or k141_208_240.
- (S)-Dihydroorotate + Menaquinone 8 → Menaquinol 8 + Orotate in the cytosol. Dihydroorotic acid (menaquinone-8), encoded by k141_191_122.
- (S)-Dihydroorotate + O2 → Hydrogen peroxide + Orotate in the cytosol. Dihydoorotic acid dehydrogenase  irreversible (EC 1.3.99.11), encoded by k141_144_104 or k141_191_122.
- H+ + Orotidine 5'-phosphate → CO2 + UMP in the cytosol. Orotidine-5'-phosphate decarboxylase (EC 4.1.1.23), encoded by k141_120_15 or k141_196_118.
- 5-amino-1-(5-phospho-D-ribosyl)imidazole-4-carboxylate + L-Aspartate + ATP → (S)-2-[5-Amino-1-(5-phospho-D-ribosyl)imidazole-4-carboxamido]succinate + ADP + H+ + Phosphate in the cytosol. Phosphoribosylaminoimidazolesuccinocarboxamide synthase (EC 6.3.2.6), encoded by k141_161_32.
- (S)-2-[5-Amino-1-(5-phospho-D-ribosyl)imidazole-4-carboxamido]succinate ⇌ 5-Amino-1-(5-Phospho-D-ribosyl)imidazole-4-carboxamide + Fumarate in the cytosol. Adenylosuccinate lyase (EC 4.3.2.2), encoded by k141_216_9.
- N6-(1,2-Dicarboxyethyl)-AMP ⇌ AMP + Fumarate in the cytosol. Adenylsuccinate lyase (EC 4.3.2.2), encoded by k141_216_9.
- (S)-Dihydroorotate + Fumarate → Orotate + Succinate in the cytosol. Fumarate dependent DHORD (EC 1.3.98.1), encoded by k141_191_122.
- ATP + Pseudouridine → ADP + H+ + Pseudouridine 5 phosphate in the cytosol. Pseudouridine kinase, encoded by k141_144_85.
- Alpha-D-Ribose 5-phosphate + Uracil ⇌ H2O + Pseudouridine 5 phosphate in the cytosol. YUMP synthetase, encoded by k141_137_151 or k141_144_86 or k141_78_140 or (k141_144_67 and k141_196_132 and k141_78_361).
- L-Aspartate + GTP + IMP → N6-(1,2-Dicarboxyethyl)-AMP + GDP + 2 H+ + Phosphate in the cytosol. Adenylosuccinate synthase (EC 6.3.4.4), encoded by k141_181_165.
- DATP + GMP ⇌ DADP + GDP in the cytosol. Guanylate kinase  GMPdATP (EC 2.7.4.8), encoded by k141_120_9.
- GMP + 2 H+ + NADPH → IMP + NADP+ + Ammonium in the cytosol. GMP reductase (EC 1.7.1.7), encoded by k141_78_96.
- H2O + IMP + NAD+ → H+ + NADH + Xanthosine 5'-phosphate in the cytosol. IMP dehydrogenase (EC 1.1.1.205), encoded by k141_53_92 or k141_5_56.
- ATP + Ammonium + Xanthosine 5'-phosphate → AMP + GMP + 2 H+ + Diphosphate in the cytosol. GMP synthase (EC 6.3.5.2), encoded by k141_5_55.
- ATP + L-Glutamine + H2O + Xanthosine 5'-phosphate → AMP + L-Glutamate + GMP + 2 H+ + Diphosphate in the cytosol. GMP synthase (EC 6.3.5.2), encoded by k141_5_55.